AGORA2 Enterococcus faecalis EnGen0253: Vitamin B12 metabolism
Organism: Enterococcus faecalis EnGen0253
12 reactions and 2 genes.

- adenosyl-cobyric acid + 1-Aminopropan-2-ol <=> Adenosyl cobinamide + H2O in the cytosol. adenosylcobinamide amidohydrolase (EC 3.5.1.90), encoded by WP_002358005.1. MetaNetX MNXR81558.
- Adenosyl cobinamide + ATP => Adenosyl cobinamide phosphate + ADP + H+ in the cytosol. Adenosyl cobinamide kinase (EC 2.7.1.156), no gene assigned. MetaNetX MNXR81559.
- Adenosyl cobinamide phosphate + GTP + H+ => Adenosine-GDP-cobinamide + Diphosphate in the cytosol. Adenosyl cobinamide phosphate guanyltransferase (EC 2.7.1.156), no gene assigned. MetaNetX MNXR356.
- Adenosine-GDP-cobinamide + N1-(alpha-D-ribosyl)-5,6-dimethylbenzimidazole => Adenosylcobalamin + GMP + H+ in the cytosol. Adenosylcobalamin 5-phosphate synthase (EC 3.1.3.73), no gene assigned. MetaNetX MNXR81563.
- ATP + Cobinamide + H+ <=> Adenosyl cobinamide + triphosphate(5-) in the cytosol. Cobinamide adenyltransferase (EC 2.5.1.17), no gene assigned. MetaNetX MNXR81868.
- 2 S-Adenosyl-L-methionine + Coproporphyrinogen III => 2 CO2 + 2 5-Deoxyadenosine + 2 L-methionine + Protoporphyrinogen IX in the cytosol. Oxygen Independent coproporphyrinogen-III oxidase (EC 1.3.99.22), no gene assigned. MetaNetX MNXR1273.
- 3 Fumarate + Protoporphyrinogen IX => Protoporphyrin + 3 Succinate in the cytosol. protoporphyrinogen oxidase (anaerobic) (EC 1.3.3.4), no gene assigned. MetaNetX MNXR69778.
- ATP + Cob(I)yrinate a,c diamide + H+ => Adenosyl cobyrinate diamide + triphosphate(5-) in the cytosol. cob(I)yrinic acid a,c-diamide adenosyltransferase (EC 2.5.1.17), encoded by 1158540.3.1467_31.peg. MetaNetX MNXR82082.
- N1-(5-Phospho-alpha-D-ribosyl)-5,6-dimethylbenzimidazole + H2O => phosphate + N1-(alpha-D-ribosyl)-5,6-dimethylbenzimidazole in the cytosol. alpha-ribazole 5-phosphate phosphatase (EC 3.1.3.-), no gene assigned. MetaNetX MNXR4671.
- 2 S-Adenosyl-L-methionine + Uroporphyrinogen III => 2 S-Adenosyl-L-homocysteine + dihydrosirohydrochlorin + H+ in the cytosol. uroporphyrinogen methyltransferase (EC 2.1.1.107), no gene assigned. MetaNetX MNXR5286.
- dihydrosirohydrochlorin + NAD+ => H+ + NADH + sirohydrochlorin in the cytosol. sirohydrochlorin dehydrogenase (NAD) (EC 1.3.1.76, 2.1.1.107), no gene assigned. MetaNetX MNXR69898.
- Fe2+ + sirohydrochlorin => 3 H+ + Siroheme in the cytosol. sirohydrochlorin ferrochelatase (EC 2.1.1.107, 1.3.1.76, 4.99.1.4), no gene assigned. MetaNetX MNXR69900.